One subsystem of Borkfalkia_sp904373255_corn_gapFilled_adapted (ParkinsonLab/Chicken_microbiome), a genome-scale metabolic model of an organism or community that the file does not name: 10 reactions and 2 genes.

1. Adenine aminohydrolase, EC 3.5.4.2
   H+ + H2O + Adenine => NH3 + HYXN  (cytosol)
   Genes: k141_173_4603_6318

2. IMP:diphosphate phospho-D-ribosyltransferase, EC 2.4.2.8
   PRPP + HYXN => H+ + PPi + IMP  (cytosol)
   Genes: k141_60_6154_6687

3. AMP:diphosphate phospho-D-ribosyltransferase, EC 2.4.2.8
   PRPP + Adenine => H+ + AMP + PPi  (cytosol)
   Genes: k141_60_6154_6687

4. GMP:diphosphate 5-phospho-alpha-D-ribosyltransferase, EC 2.4.2.8
   PRPP + Guanine => H+ + PPi + GMP  (cytosol)
   Genes: k141_60_6154_6687

5. XMP:pyrophosphate phosphoribosyltransferase, EC 2.4.2.8
   PRPP + XAN => H+ + PPi + XMP  (cytosol)
   Genes: k141_60_6154_6687

6. 1-(5'-Phosphoribosyl)-5-amino-4-imidazolecarboxamide:pyrophosphate phosphoribosyltransferase, EC 2.4.2.7
   PRPP + 5-Amino-4-imidazolecarboxyamide => H+ + PPi + AICAR  (cytosol)

7. adenine phosphoribosyltransferase, EC 2.4.2.7
   H+ + PPi + AICAR <=> PRPP + C04051  (cytosol)

8. 6-thioinosine 5'-monophosphate:diphosphate phospho-D-ribosyltransferase, EC 2.4.2.8
   PRPP + Mercaptopurine <=> PPi + 6-Thioinosine 5'-monophosphate  (cytosol)
   Genes: k141_60_6154_6687

9. 6-methylthiopurine 5'-monophosphate ribonucleotide:diphosphate phospho-D-ribosyltransferase, EC 2.4.2.8
   PRPP + 6-Methylmercaptopurine => PPi + 6-Methylthioinosine-5'-monophosphate  (cytosol)
   Genes: k141_60_6154_6687

10. 6-thioguanosine monophosphate:diphosphate phospho-D-ribosyltransferase, EC 2.4.2.8
   PRPP + Thioguanine <=> PPi + 6-Thioguanosine monophosphate  (cytosol)
   Genes: k141_60_6154_6687

Genes: k141_60_6154_6687, k141_173_4603_6318

Subsystem: adenine salvage